One subsystem of output_orthofinder_from_ec042 (PaulineGHG/aucomana), a genome-scale metabolic model of an organism or community that the file does not name: 3 reactions and 2 genes.

reaction | equation | compartment | EC | gene rule | PMID
bifunctional protein FolD [includes: methylenetetrahydrofolat dehydrogenase; methenyltetrahydrofolate cyclohydrolase] | a 5,10-methylenetetrahydrofolate + NADP+ ⇌ a 5,10-methenyltetrahydrofolate + NADPH | cytosol | - | UTI89_C0559 | -
bifunctional protein FolD [includes: methylenetetrahydrofolat dehydrogenase; methenyltetrahydrofolate cyclohydrolase] | a 5,10-methenyltetrahydrofolate + H2O ⇌ an N10-formyltetrahydrofolate + H+ | cytosol | - | UTI89_C0559 | -
formyltetrahydrofolate deformylase | an N10-formyltetrahydrofolate + H2O → a tetrahydrofolate + formate + H+ | cytosol | - | UTI89_C1428 | -

Genes: UTI89_C1428, UTI89_C0559

Subsystem: formaldehyde oxidation VII (THF pathway)